SRR9275342.asm1 (Gibbons-Lab/2021_microbiome_course_data): Murein Biosynthesis
Organism: an organism or community that the file does not name
11 reactions and 5 genes.
The model file names no subsystems; reactions are grouped by the subsystem or pathway that their identifiers have in BiGG, VMH, KEGG or MetaCyc, so a group may be only a fragment of its pathway.

- N-Acetyl-D-mannosamine + H2O + Phosphoenolpyruvate ⇌ N-Acetylneuraminate + Phosphate in the cytosol. N-Acetylneuraminate pyruvate-lyase (EC 2.5.1.56), no gene assigned.
- 2 Undecaprenyl-diphospho-N-acetylmuramoyl-(N-acetylglucosamine)-L-ala-D-glu-meso-2,6-diaminopimeloyl-D-ala-D-ala [cytosol] → 2 H+ [cytosol] + Two linked disacharide pentapeptide murein units (uncrosslinked, middle of chain) [periplasm] + 2 Undecaprenyl diphosphate [cytosol]. Murein polymerizing transglycosylase, encoded by k141_26_21 or k141_26_26 or k141_30_161 or k141_5_25 or (k141_26_21 and k141_30_161) or (k141_26_21 and k141_5_25).
- Two linked disacharide pentapeptide murein units (uncrosslinked, middle of chain) → D-Alanine + Two disacharide linked murein units, pentapeptide crosslinked tetrapeptide (A2pm->D-ala) (middle of chain) in the periplasm. Murein crosslinking transpeptidase 1A:(A2pm->D-ala) (periplasm), encoded by k141_26_26 or k141_30_161 or k141_30_49 or k141_5_25 or (k141_30_49 and k141_5_25).
- H2O + Two disacharide linked murein units, pentapeptide crosslinked tetrapeptide (A2pm->D-ala) (middle of chain) → D-Alanyl-D-alanine + Two disacharide linked murein units, tripeptide crosslinked tetrapeptide (A2pm->D-ala) (middle of chain) in the periplasm. Murein L,D-carboxypeptidase (murein5px4p) (periplasm) (EC 3.4.17.13), no gene assigned.
- Two linked disacharide pentapeptide murein units (uncrosslinked, middle of chain) → D-Alanyl-D-alanine + Two disacharide linked murein units, pentapeptide corsslinked tripeptide (A2pm->A2pm) (middle of chain) in the periplasm. Murein crosslinking transpeptidase 1B:(A2pm->A2pm) (periplasm), encoded by k141_30_161 or k141_30_49 or k141_5_25.
- H2O + Two disacharide linked murein units, pentapeptide corsslinked tripeptide (A2pm->A2pm) (middle of chain) → D-Alanyl-D-alanine + Two disacharide linked murein units, tripeptide crosslinked tripeptide (A2pm->A2pm) (middle of chain) in the periplasm. Murein L,D-carboxypeptidase (murein5px3p) (periplasm) (EC 3.4.17.13), no gene assigned.
- H2O + Two linked disacharide pentapeptide murein units (uncrosslinked, middle of chain) → D-Alanine + Two linked disacharide pentapeptide and tetrapeptide murein units (uncrosslinked, middle of chain) in the periplasm. Murein D,D-carboxypeptidase (murein5p5p) (periplasm) (EC 3.4.16.4), no gene assigned.
- H2O + Two linked disacharide pentapeptide and tetrapeptide murein units (uncrosslinked, middle of chain) → D-Alanine + Two linked disacharide tetrapeptide murein units (uncrosslinked, middle of chain) in the periplasm. Murein D,D-carboxypeptidase (murein5p4p) (periplasm) (EC 3.4.16.4), no gene assigned.
- H2O + Two linked disacharide pentapeptide murein units (uncrosslinked, middle of chain) → D-Alanyl-D-alanine + Two linked disacharide pentapeptide and tripeptide murein units (uncrosslinked, middle of chain) in the periplasm. Murein L,D-carboxypeptidase (murein5p5p) (periplasm) (EC 3.4.17.13), no gene assigned.
- H2O + Two linked disacharide pentapeptide and tripeptide murein units (uncrosslinked, middle of chain) → D-Alanine + Two linked disacharide tetrapeptide and tripeptide murein units (uncrosslinked, middle of chain) in the periplasm. Murein D,D-carboxypeptidase (murein5p3p) (periplasm) (EC 3.4.16.4), no gene assigned.
- H2O + Two linked disacharide tetrapeptide and tripeptide murein units (uncrosslinked, middle of chain) → D-Alanine + Two linked disacharide tripeptide murein units (uncrosslinked, middle of chain) in the periplasm. Murein L,D-carboxypeptidase (murein4p3p) (periplasm) (EC 3.4.17.13), no gene assigned.

Genes: k141_26_26, k141_30_161, k141_30_49, k141_5_25, k141_26_21